One subsystem of lane821s003037_bin.1.p (franciscozorrilla/soil_auxo), a genome-scale metabolic model of an organism or community that the file does not name: 9 reactions and 5 genes.
The model file names no subsystems; reactions are grouped by the subsystem or pathway that their identifiers have in BiGG, VMH, KEGG or MetaCyc, so a group may be only a fragment of its pathway.

reaction | equation | compartment | EC | gene rule | PMID
3-hydroxyacyl-CoA dehydratase (3-hydroxyisobutyryl-CoA) (mitochondria) | 2-Methylprop-2-enoyl-CoA + H2O -> (S)-3-Hydroxyisobutyryl-CoA | cytosol | 4.2.1.17 | - | -
2 Methylprop 2 enoyl CoA  2 Methylbut 2 enoyl CoA | Trans-2-Methylbut-2-enoyl-CoA + H2O -> (S)-3-Hydroxy-2-methylbutyryl-CoA | cytosol | 4.2.1.17 | - | -
3 hydroxyacyl CoA dehydrogenase  2 Methylacetoacetyl CoA | (S)-3-Hydroxy-2-methylbutyryl-CoA + NAD+ <-> 2-Methyl-3-acetoacetyl-CoA + H+ + NADH | cytosol | 1.1.1.178, 1.1.1.35 | - | -
2-Methylacetyl-CoA thiolase | 2-Methyl-3-acetoacetyl-CoA + CoA -> Acetyl-CoA + Propanoyl-CoA | cytosol | 2.3.1.16, 2.3.1.9 | - | -
Methylcrotonoyl-CoA carboxylase | 3-Methylbut-2-enoyl-CoA + ATP + Bicarbonate -> 3-Methylglutaconyl-CoA + ADP + H+ + Phosphate | cytosol | 6.4.1.4 | - | -
Methylglutaconyl-CoA hydratase | 3-Methylglutaconyl-CoA + H2O <-> Hydroxymethylglutaryl CoA | cytosol | 4.2.1.18 | NODE_2_length_962500_cov_392_944543_316 | -
2-oxoisovalerate dehydrogenase (acylating; 4-methyl-2-oxopentaoate) | 4-Methyl-2-oxopentanoate + CoA + NAD+ <-> CO2 + Isovaleryl-CoA + NADH | cytosol | 1.2.1.25 | NODE_5_length_507055_cov_421_790113_380 and NODE_5_length_507055_cov_421_790113_381 and NODE_5_length_507055_cov_421_790113_382 and NODE_5_length_507055_cov_421_790113_383 | -
2-oxoisovalerate dehydrogenase (acylating; 3-methyl-2-oxobutanoate) | 3-Methyl-2-oxobutanoate + CoA + NAD+ -> CO2 + Isobutyryl-CoA + NADH | cytosol | 1.2.1.25 | NODE_5_length_507055_cov_421_790113_380 and NODE_5_length_507055_cov_421_790113_381 and NODE_5_length_507055_cov_421_790113_382 and NODE_5_length_507055_cov_421_790113_383 | -
2-oxoisovalerate dehydrogenase (acylating; 3-methyl-2-oxopentanoate) | (S)-3-Methyl-2-oxopentanoate + CoA + NAD+ -> 2-Methylbutanoyl-CoA + CO2 + NADH | cytosol | 1.2.1.25 | NODE_5_length_507055_cov_421_790113_380 and NODE_5_length_507055_cov_421_790113_381 and NODE_5_length_507055_cov_421_790113_382 and NODE_5_length_507055_cov_421_790113_383 | -

Genes: NODE_2_length_962500_cov_392_944543_316, NODE_5_length_507055_cov_421_790113_380, NODE_5_length_507055_cov_421_790113_381, NODE_5_length_507055_cov_421_790113_382, NODE_5_length_507055_cov_421_790113_383

Subsystem: Valine, leucine and isoleucine degradation